modelPP_EST (edkerk/pcSecYeastSpecies): genome-scale metabolic model of Komagataella phaffii GS115
File modelPP_EST.mat in the GitHub repository edkerk/pcSecYeastSpecies.

The model has 29066 reactions, 20228 metabolites and 1025 genes. Metabolites by compartment: cytoplasm 10497, endoplasmic reticulum 5441, Golgi 1590, mitochondrion 1142, nucleus 720, endoplasmic reticulum membrane 210, peroxisome 194, extracellular 187, vacuolar membrane 100, cell envelope 67, vacuole 55, Golgi membrane 24, mitochondrial membrane 1.
The model file names no subsystems; reactions are grouped by the subsystem or pathway that their identifiers have in BiGG, VMH, KEGG or MetaCyc, so a group may be only a fragment of its pathway.

Subsystems (reactions, genes):
- Reactions with no subsystem: 18090, 849
- Transport: 6212, 186
- Exchange and demand reactions: 4392, 0
- Transport, Mitochondrial: 79, 0
- Transport, extracellular: 68, 0
- Transport, Nuclear: 32, 0
- Transport, Peroxisomal: 27, 0
- Nucleotide Salvage Pathway: 17, 0
- Transport, Endoplasmic Reticular: 15, 0
- Valine, leucine, and isoleucine metabolism: 8, 0
- Arginine and proline metabolism: 7, 0
- Cofactor and Prosthetic Group Biosynthesis: 6, 0
- Tryptophan metabolism: 6, 0
- Alternate Carbon Metabolism: 5, 0
- Transport, Golgi Apparatus: 5, 0
- Ubiquinone Biosynthesis: 5, 0
- Transport, Vacuolar: 5, 0
- Folate Metabolism: 4, 0
- Lysine metabolism: 4, 0
- Histidine metabolism: 4, 0
- Thiamine metabolism: 3, 0
- Tyrosine, Tryptophan, and Phenylalanine Metabolism: 3, 0
- Sterol Metabolism: 3, 0
- Transport, mitochondria: 3, 0
- Propanoate metabolism: 2, 0
- Methylglyoxal Metabolism: 2, 0
- Threonine and Lysine Metabolism: 2, 0
- Galactose metabolism: 2, 0
- Pantothenate and CoA biosynthesis: 2, 0
- Riboflavin metabolism: 2, 0
- NAD Biosynthesis: 2, 0
- D-Alanine metabolism: 2, 0
- Methionine Metabolism: 2, 0
- Cysteine Metabolism: 2, 0
- Cholesterol metabolism: 2, 0
- Membrane Lipid Metabolism: 2, 0
- Pentose phosphate pathway: 2, 0
- Tyrosine metabolism: 2, 0
- Heme Biosynthesis: 2, 0
- Quinone Biosynthesis: 2, 0
- N-Glycan biosynthesis: 1, 0
- Other Amino Acid Metabolism: 1, 0
- Arabinose Metabolism: 1, 0
- Fatty acid biosynthesis: 1, 0
- Glycine and Serine Metabolism: 1, 0
- Glycine, serine and threonine metabolism: 1, 0
- Glyoxylate Biosynthesis: 1, 0
- NAD Metabolism: 1, 0
- Pentose and glucuronate interconversions: 1, 0
- Vitamin B6 metabolism: 1, 0
- Butanoate metabolism: 1, 0
- Urea cycle/amino group metabolism: 1, 0
- --: 1, 0
- Cell Envelope Biosynthesis: 1, 0
- Terpenoid backbone biosynthesis: 1, 0
- Transport of unknown mechanism: 1, 0
- TCA cycle: 1, 0
- Vitamins & Cofactor Biosynthesis: 1, 0
- Glyoxylate and dicarboxylate metabolism: 1, 0
- Valine, leucine and isoleucine degradation: 1, 0
- Glycosylphosphatidylinositol (GPI)-anchor biosynthesis: 1, 0
- Inositol Metabolism: 1, 0
- beta-Alanine metabolism: 1, 0
- Transport, Glycosomal: 1, 0
- Starch and sucrose metabolism: 1, 0
- Fatty acid oxidation, peroxisome: 1, 0
- NO3 transport: 1, 0
- Glutamate metabolism: 1, 0
- Biomass and maintenance functions: 1, 0
- Purine and Pyrimidine Biosynthesis: 1, 0
- Fructose and mannose metabolism: 1, 0

Biomass reaction Biomass composition (g/g): 45 H2O + 45 ATP + 0.062 Lipids + 0.120213 Protein + 0.369 Carbohydrates + 0.066 RNA + 0.0013 DNA + Cofactors and small molecules => 45 H+ + 45 Phosphate + 45 ADP + Biomass

Biomass reaction Biomass composition 80:20 (g/g): 104.7 H2O + 104.7 ATP + 0.088 Lipids + 0.349 Protein + 0.359 Carbohydrates + 0.05 RNA + 0.001 DNA + Cofactors and small molecules => 104.7 H+ + 104.7 Phosphate + 104.7 ADP + Biomass